NL_bin_26_pep (JianfengLiu1/Biohydrogen_GEMs_iMeta): Threonine and Lysine Metabolism
Organism: an organism or community that the file does not name
11 reactions and 7 genes.
The model file names no subsystems; reactions are grouped by the subsystem or pathway that their identifiers have in BiGG, VMH, KEGG or MetaCyc, so a group may be only a fragment of its pathway.

1. Aspartate kinase, EC 2.7.2.4
   L-Aspartate + ATP ⇌ 4-Phospho-L-aspartate + ADP  (cytosol)
   Genes: NL_bin_26_GM001580

2. L-allo-threonine dehydrogenase, EC 1.1.1.381
   L-Allo-threonine + NADP+ ⇌ L-2-Amino-3-oxobutanoate + H+ + NADPH  (cytosol)
   Genes: NL_bin_26_GM001559

3. Dihydrodipicolinate synthase
   L-Aspartate 4-semialdehyde + Pyruvate → 2,3-Dihydrodipicolinate + 2 H2O + H+  (cytosol)
   Genes: NL_bin_26_GM001542

4. Succinyl-diaminopimelate desuccinylase, EC 3.5.1.18
   H2O + N-Succinyl-LL-2,6-diaminoheptanedioate → LL-2,6-Diaminoheptanedioate + Succinate  (cytosol)

5. Diaminopimelate epimerase, EC 5.1.1.7
   LL-2,6-Diaminoheptanedioate ⇌ Meso-2,6-Diaminoheptanedioate  (cytosol)

6. Diaminopimelate decarboxylase, EC 4.1.1.20
   Meso-2,6-Diaminoheptanedioate + H+ → CO2 + L-Lysine  (cytosol)
   Genes: NL_bin_26_GM001581

7. Succinyldiaminopimelate transaminase, EC 2.6.1.17
   2-Oxoglutarate + N-Succinyl-LL-2,6-diaminoheptanedioate ⇌ L-Glutamate + N-Succinyl-2-L-amino-6-oxoheptanedioate  (cytosol)
   Genes: NL_bin_26_GM000658 or NL_bin_26_GM000736

8. Tetrahydrodipicolinate succinylase, EC 2.3.1.117
   H2O + Succinyl-CoA + 2,3,4,5-Tetrahydrodipicolinate → CoA + N-Succinyl-2-L-amino-6-oxoheptanedioate  (cytosol)

9. L-allo-Threonine Aldolase
   L-Allo-threonine → Acetaldehyde + Glycine  (cytosol)
   Genes: NL_bin_26_GM000950

10. Threonine synthase, EC 4.2.3.1
   O-Phospho-L-homoserine + H2O → Phosphate + L-Threonine  (cytosol)

11. Threonine aldolase, EC 4.1.2.48, 4.1.2.5
   L-Threonine → Acetaldehyde + Glycine  (cytosol)
   Genes: NL_bin_26_GM000950

Genes: NL_bin_26_GM001580, NL_bin_26_GM001559, NL_bin_26_GM001581, NL_bin_26_GM001542, NL_bin_26_GM000658, NL_bin_26_GM000736, NL_bin_26_GM000950